One subsystem of KBase model GCF_000013205.1, a genome-scale metabolic model of Synechococcus sp. JA-3-3Ab: 9 reactions and 9 genes.
The model file names no subsystems; reactions are grouped by the subsystem or pathway that their identifiers have in BiGG, VMH, KEGG or MetaCyc, so a group may be only a fragment of its pathway.

1. Nicotinamide amidohydrolase, EC 3.5.1.19, 3.5.1.4
   H2O + Nicotinamide → NH3 + Niacin  (cytosol)
   Genes: CYA_RS07185
   KEGG R01268

2. Nicotinate D-ribonucleotide:diphosphate phosphoribosyltransferase, EC 2.4.2.11
   PPi + Nicotinate ribonucleotide ⇌ PRPP + Niacin  (cytosol)
   Genes: CYA_RS07180
   KEGG R01724

3. Nicotinate-nucleotide:pyrophosphate phosphoribosyltransferase (carboxylating), EC 2.4.2.19
   H+ + PRPP + Quinolinate → CO2 + PPi + Nicotinate ribonucleotide  (cytosol)
   Genes: CYA_RS04415
   KEGG R03348

4. ATP:nicotinamide-nucleotide adenylyltransferase, EC 2.7.7.1, 2.7.7.18
   ATP + Nicotinate ribonucleotide ⇌ PPi + Deamido-NAD  (cytosol)
   Genes: CYA_RS02305
   KEGG R03005

5. Deamido-NAD+:L-glutamine amido-ligase (AMP-forming), EC 6.3.5.1
   H2O + ATP + L-Glutamine + Deamido-NAD → NAD + PPi + AMP + L-Glutamate + 2 H+  (cytosol)
   Genes: CYA_RS00975
   KEGG R00257

6. deamido-NAD+:ammonia ligase (AMP-forming), EC 6.3.1.5, 6.3.5.1
   ATP + NH3 + Deamido-NAD → NAD + PPi + AMP + 2 H+  (cytosol)
   Genes: CYA_RS00975
   KEGG R00189

7. ATP:NAD+ 2'-phosphotransferase, EC 2.7.1.23
   ATP + NAD ⇌ NADP + ADP + H+  (cytosol)
   Genes: CYA_RS01320 and CYA_RS10635
   KEGG R00104

8. L-aspartate:oxygen oxidoreductase, EC 1.4.3.16
   O2 + L-Aspartate → H2O2 + H+ + Iminoaspartate  (cytosol)
   Genes: CYA_RS04425
   KEGG R00481

9. glycerone phosphate:iminosuccinate alkyltransferase (cyclizing), EC 2.5.1.72
   Glycerone-phosphate + Iminoaspartate → 2 H2O + Phosphate + Quinolinate  (cytosol)
   Genes: CYA_RS04420
   KEGG R04292

Genes: CYA_RS04420, CYA_RS00975, CYA_RS04415, CYA_RS07185, CYA_RS02305, CYA_RS07180, CYA_RS01320, CYA_RS10635, CYA_RS04425

Subsystem: Nicotinate and nicotinamide metabolism